One carbon pool by folate in Saccharomyces cerevisiae S288C
Subsystem of The Consensus Genome-Scale Metabolic Model of Yeast (hongzhonglu/digital_cell_course), a genome-scale metabolic model of Saccharomyces cerevisiae S288C. It holds 4 reactions and 3 genes.

1. 5,10-methylenetetrahydrofolate reductase (NADPH) (r_0080), EC 1.5.1.20
   5,10-methylenetetrahydrofolate + H+ + NADPH → 5-methyltetrahydrofolate + NADP(+)  (cytoplasm)
   Genes: MET13 [YGL125W] or MET12 [YPL023C]
   Evidence: PMID 21623372
   Note: model.S(601,63) curated (PR #222)

2. methylenetetrahydrofolate dehydrogenase (NADP) (r_0732), EC 1.5.1.5, 3.5.4.9, 6.3.4.3
   5,10-methylenetetrahydrofolate + NADP(+) ⇌ 5,10-methenyl-THF + NADPH  (cytoplasm)
   Genes: ADE3 [YGR204W]

3. methenyltetrahydrofolate cyclohydrolase (r_0725), EC 1.5.1.5, 3.5.4.9, 6.3.4.3
   5,10-methenyl-THF + H2O ⇌ 10-formyl-THF + H+  (cytoplasm)
   Genes: ADE3 [YGR204W]

4. formate-tetrahydrofolate ligase (r_0446), EC 1.5.1.5, 3.5.4.9, 6.3.4.3
   ATP + formate + THF ⇌ 10-formyl-THF + ADP + phosphate  (cytoplasm)
   Genes: ADE3 [YGR204W]
   Evidence: PMID 10871621, 1916088, 8852837